SRR9205914.asm1 (Gibbons-Lab/2021_microbiome_course_data): Amino Acid Metabolism
Organism: an organism or community that the file does not name
30 reactions and 20 genes.
The model file names no subsystems; reactions are grouped by the subsystem or pathway that their identifiers have in BiGG, VMH, KEGG or MetaCyc, so a group may be only a fragment of its pathway.

reaction | equation | compartment | EC | gene rule | PMID
2ACLMM: 2-Acetolactate methylmutase | (S)-2-Acetolactate -> 2-Oxo-3-hydroxyisovalerate | cytosol | - | k141_18_34 | -
KARA4: (R)-2,3-Dihydroxy-3-methylbutanoate:NADP+ oxidoreductase | (R)-2,3-Dihydroxy-3-methylbutanoate + NADP+ <-> 2-Oxo-3-hydroxyisovalerate + H+ + NADPH | cytosol | - | k141_18_34 | -
2MBALDH: 2 methylbutanal dehydrogenase acid forming | 2 methylbutyraldehyde + H2O + NAD+ <-> 2 methyl butanoic acid + 2 H+ + NADH | cytosol | - | - | -
ACLS_b: Acetolactate synthase | (S)-2-Acetolactate + Thiamine diphosphate <-> Hydroxy ethyl Thiamin diphosphate + Pyruvate | cytosol | 2.2.1.6 | k141_18_32 | -
ACSERHS: O3-Acetyl-L-serine acetate-lyase (adding hydrogen sulfide) | O-Acetyl-L-serine + Reduced thioredoxin + Thiosulfate -> Acetate + L-Cysteine + Sulfite + Oxidized thioredoxin + H+ | cytosol | - | k141_1_122 | -
ALAD_L: L-alanine dehydrogenase | L-Alanine + H2O + NAD+ -> H+ + NADH + Ammonium + Pyruvate | cytosol | 1.4.1.1 | k141_65_228 | -
ASAD_1: Aspartate-semialdehyde dehydrogenase | 4-Phospho-L-aspartate + NADPH + H+ <-> L-Aspartate 4-semialdehyde + NADP+ + Phosphate | cytosol | - | k141_64_341 | -
CSPMDDH: Carboxyspermidine dehydrogenase | L-Aspartate 4-semialdehyde + H+ + NADPH + Putrescine -> Carboxyspermidine + H2O + NADP+ | cytosol | 1.5.1.43 | k141_46_8 | -
CSPMDDC: Carboxynorspermidine decarboxylase | Carboxyspermidine + H+ -> CO2 + Spermidine | cytosol | 4.1.1.96 | k141_46_10 | -
CBPS_1: Carbamoyl-phosphate synthase (glutamine-hydrolysing) | 2 ATP + L-Glutamine + H2O + Bicarbonate -> 2 ADP + Carbamoyl phosphate + L-Glutamate + 2 H+ + Phosphate | cytosol | - | k141_1_43 and k141_1_44 | -
CHORS_1: Chorismate synthase | 5-O-(1-Carboxyvinyl)-3-phosphoshikimate -> Chorismate + Phosphate | cytosol | - | k141_14_17 | -
HCITS: Homocitrate synthase | Acetyl-CoA + 2-Oxoglutarate + H2O + 2 H+ -> CoA + 2 Hydroxybutane 1 2 4 tricarboxylate C7H7O7 | cytosol | - | k141_18_24 | -
HSK_2: Homoserine kinase | ATP + L-Homoserine -> ADP + O-Phospho-L-homoserine + H+ | cytosol | - | k141_18_30 | -
IPMD_1: 3-isopropylmalate dehydrogenase | 3-Carboxy-2-hydroxy-4-methylpentanoate + NAD+ -> (2S)-2-isopropyl-3-oxosuccinate + H+ + NADH | cytosol | - | k141_18_28 | -
IPMD2: (2S)-2-isopropyl-3-oxosuccinate decarboxylation (spontaneous) | (2S)-2-isopropyl-3-oxosuccinate + H+ -> 4-Methyl-2-oxopentanoate + CO2 | cytosol | - | - | -
LASP2OA: L-Aspartate 2-oxoglutarate aminotransferase | L-Arogenate + Oxaloacetate <-> L-Aspartate + Prephenate + H+ | cytosol | - | k141_21_30 | -
ARGSS2: Argininosuccinate synthase, reversible | L-Aspartate + ATP + L-Citrulline -> AMP + N(omega)-(L-Arginino)succinate + Diphosphate + H+ | cytosol | - | k141_41_160 | -
LHISO: L-Histidinol NAD oxidoreductase | L-Histidinol + NAD+ -> H+ + L-Histidinal + NADH | cytosol | - | k141_21_29 | -
LHIST: L-Histidinal NAD oxidoreductase | H2O + L-Histidinal + NAD+ -> 2 H+ + L-Histidine + NADH | cytosol | - | k141_21_29 | -
ORNCD_2: Ornithine cyclodeaminase | Ornithine -> Ammonium + L-Proline | cytosol | - | k141_41_151 | -
PRATPP_1: Phosphoribosyl-ATP pyrophosphatase | H2O + 1-(5-Phosphoribosyl)-ATP -> Diphosphate + 1-(5-Phosphoribosyl)-AMP + H+ | cytosol | - | k141_21_35 | -
PTAILE: 2 oxobutanoyl coa phosphotransacetylation | 2-Methylbutanoyl-CoA + Phosphate -> 2 methylbutanoyl p + CoA | cytosol | - | - | -
ACKILE: 2 methylbutanoyl p acyl kinase | 2 methylbutanoyl p + ADP -> 2 methyl butanoic acid + ATP | cytosol | - | k141_14_61 | -
PTALEU: Isovaleryl coa phosphotransacetylation | Isovaleryl-CoA + Phosphate -> CoA + Isovaleryl phosphate | cytosol | - | - | -
ACKLEU: Isovaleryl p acyl kinase | ADP + Isovaleryl phosphate -> 3 methylbutanoic acid + ATP | cytosol | - | k141_14_61 | -
PTAVAL: Isobutyryl phosphotransacetylase | Isobutyryl-CoA + Phosphate -> CoA + Isobutyryl phosphate | cytosol | - | - | -
ACKVAL: Isobutyryl p acyl kinase | ADP + Isobutyryl phosphate -> 2 methylpropanoic acid + ATP | cytosol | - | k141_14_61 | -
2MPAt6: 2 methylpropanoic acid transport H symport | 2 methylpropanoic acid [cytosol] + H+ [cytosol] <-> 2 methylpropanoic acid [extracellular space] + H+ [extracellular space] | several | - | - | -
PTHRP: Phospho-threonine phosphatase | H2O + L-Threonine O-3-phosphate <-> Phosphate + L-Threonine | cytosol | - | - | -
SHKK_1: Shikimate kinase | ATP + Shikimate -> ADP + Shikimate 5-phosphate + H+ | cytosol | - | k141_21_174 | -